# Cardiolipin Biosynthesis CL(18:0/18:1(11Z)/18:1(11Z)/18:1(11Z)) (SMP0084521, PW085539)

Organism: Caenorhabditis elegans
Category: Metabolic

## Reactions and transport
1. NADH + Dihydroxyacetone phosphate + Hydrogen Ion => NAD + Glycerol 3-phosphate; catalyst: Glycerol-3-phosphate dehydrogenase [NAD(+)], cytoplasmic (gpdh-2)
2. Stearoyl-CoA + Glycerol 3-phosphate => Coenzyme A + LPA(18:0/0:0); catalyst: Probable glycerol-3-phosphate acyltransferase, mitochondrial (acl-6)
3. LPA(18:0/0:0) + cis-Vaccenoyl-CoA => Coenzyme A + PA(18:0/18:1(11Z)); catalyst: Putative 1-acyl-sn-glycerol-3-phosphate acyltransferase acl-1 (acl-1)
4. Transport: PA(18:0/18:1(11Z)) [Mitochondrial Outer Membrane] => PA(18:0/18:1(11Z)) [Mitochondrial Inner Membrane]
5. Cytidine triphosphate + PA(18:0/18:1(11Z)) => CDP-DG(18:0/18:1(11Z)) + Pyrophosphate; catalyst: Phosphatidate cytidylyltransferase (cdgs-1); EC 2.7.7.41
6. CDP-DG(18:0/18:1(11Z)) + Glycerol 3-phosphate => Cytidine monophosphate + PGP(18:0/18:1(11Z)); catalyst: CDP-diacylglycerol--glycerol-3-phosphate 3-phosphatidyltransferase (pgs-1); EC 2.7.8.5
7. Water + PGP(18:0/18:1(11Z)) => PG(18:0/18:1(11Z)) + Phosphate; catalyst: Uncharacterized protein (F13D11.3)
8. PG(18:0/18:1(11Z)) + CDP-DG(18:1(11Z)/18:1(11Z)) => Cytidine monophosphate + CL(18:0/18:1(11Z)/18:1(11Z)/18:1(11Z)); catalyst: Probable cardiolipin synthase (CMP-forming) (crls-1)

## Linked pathways
Glycolysis via Dihydroxyacetone phosphate

## Proteins
Probable glycerol-3-phosphate dehydrogenase 2 (gpdh-2, P34517); Probable cardiolipin synthase (CMP-forming) (crls-1, O01916); Uncharacterized protein (F13D11.3, Q19388); CDP-diacylglycerol--glycerol-3-phosphate 3-phosphatidyltransferase (pgs-1, Q9BL79); Phosphatidate cytidylyltransferase (cdgs-1, P53439); Putative 1-acyl-sn-glycerol-3-phosphate acyltransferase acl-1 (acl-1, Q93841); Probable glycerol-3-phosphate acyltransferase, mitochondrial (acl-6, Q22949)

## Metabolites
CDP-DG(18:0/18:1(11Z)); CDP-DG(18:1(11Z)/18:1(11Z)); CL(18:0/18:1(11Z)/18:1(11Z)/18:1(11Z)); Coenzyme A; Cytidine monophosphate; Cytidine triphosphate; Dihydroxyacetone phosphate; Glycerol 3-phosphate; Hydrogen Ion; LPA(18:0/0:0); NAD; NADH; PA(18:0/18:1(11Z)); PG(18:0/18:1(11Z)); PGP(18:0/18:1(11Z)); Phosphate; Pyrophosphate; Stearoyl-CoA; Water; cis-Vaccenoyl-CoA

## Description
Cardiolipin (CL) is an important component of the inner mitochondrial membrane where it constitutes about 20% of the total lipid composition. It is essential for the optimal function of numerous enzymes that are involved in mitochondrial energy metabolism (Wikipedia). Cardiolipin biosynthesis occurs mainly in the mitochondria, but there also exists an alternative synthesis route for CDP-diacylglycerol that takes place in the endoplasmic reticulum. This second route may supplement this pathway. All membrane-localized enzymes are coloured dark green in the image. First, dihydroxyacetone phosphate (or glycerone phosphate) from glycolysis is used by the cytosolic enzyme glycerol-3-phosphate dehydrogenase [NAD(+)] to synthesize sn-glycerol 3-phosphate. Second, the mitochondrial outer membrane enzyme glycerol-3-phosphate acyltransferase esterifies an acyl-group to the sn-1 position of sn-glycerol 3-phosphate to form 1-acyl-sn-glycerol 3-phosphate (lysophosphatidic acid or LPA). Third, the enzyme 1-acyl-sn-glycerol-3-phosphate acyltransferase converts LPA into phosphatidic acid (PA or 1,2-diacyl-sn-glycerol 3-phosphate) by esterifying an acyl-group to the sn-2 position of the glycerol backbone. PA is then transferred to the inner mitochondrial membrane to continue cardiolipin synthesis. Fourth, magnesium-dependent phosphatidate cytidylyltransferase catalyzes the conversion of PA into CDP-diacylglycerol. Fifth, CDP-diacylglycerol--glycerol-3-phosphate 3-phosphatidyltransferase synthesizes phosphatidylglycerophosphate (PGP). Sixth, phosphatidylglycerophosphatase and protein-tyrosine phosphatase dephosphorylates PGP to form phosphatidylglycerol (PG). Last, cardiolipin synthase catalyzes the synthesis of cardiolipin by transferring a phosphatidyl group from a second CDP-diacylglycerol to PG.